Peptidoglycan biosynthesis in Streptococcus parasanguinis
Subsystem of 1318.0 (lanl/friendlyNets), a genome-scale metabolic model of Streptococcus parasanguinis. It holds 8 reactions and 6 genes.
The model file names no subsystems; reactions are grouped by the subsystem or pathway that their identifiers have in BiGG, VMH, KEGG or MetaCyc, so a group may be only a fragment of its pathway.

1. UDP-N-acetylmuramoyl-L-alanyl-D-glutamate:L-lysine gamma-ligase (ADP-forming) (rxn02009_c0), EC 6.3.2.7
   L-Lysine + UDP-N-acetylmuramoyl-L-alanyl-D-glutamate + ATP -> UDP-N-acetylmuramoyl-L-alanyl-D-glutamyl-L-lysine + ADP + Phosphate + H+  (cytosol)
   Genes: WP_061455008.1

2. UDP-N-acetylmuramoyl-L-alanyl-D-glutamyl-L-lysine:alanyl-D-alanine (rxn03141_c0), EC 6.3.2.10
   Ala-Ala + UDP-N-acetylmuramoyl-L-alanyl-gamma-D-glutamyl-L-lysine + ATP -> ADP + Phosphate + H+ + UDPMurAc(oyl-L-Ala-D-gamma-Glu-L-Lys-D-Ala-D-Ala)  (cytosol)
   Genes: WP_061455349.1

3. UDPMurAc(oyl-L-Ala-D-gamma-Glu-L-Lys-D-Ala-D-Ala):undecaprenyl-phosphate phospho-N-acetylmuramoyl-pentapeptide-transferase (rxn03903_c0), EC 2.7.8.13
   Undecaprenylphosphate + UDPMurAc(oyl-L-Ala-D-gamma-Glu-L-Lys-D-Ala-D-Ala) <-> MurAc(oyl-L-Ala-D-gamma-Glu-L-Lys-D-Ala-D-Ala)-diphospho- undecaprenol + UMP  (cytosol)
   Genes: WP_061455951.1

4. UDP-N-acetylmuramoyl-L-alanyl-gamma-D-glutamyl-meso-2,6-diaminopimeloyl-D-alanyl-D-alanine:undecaprenyl-phosphate phospho-N-acetylmuramoyl-pentapeptide-transferase (rxn03904_c0), EC 2.7.8.13
   UDP-N-acetylmuramoyl-L-alanyl-D-glutamyl-6-carboxy-L-lysyl-D-alanyl- D-alanine + Undecaprenylphosphate <-> UMP + Undecaprenyl-diphospho-N-acetylmuramoyl-L-alanyl-D-glutamyl-meso-2-6-diaminopimeloyl-D-alanyl-D-alanine  (cytosol)
   Genes: WP_061455951.1

5. UDP-N-acetyl-D-glucosamine:undecaprenyl-diphospho-N-acetylmuramoyl-L-alanyl-gamma-D-glutamyl-meso-2,6-diaminopimeloyl-D-alanyl-D-alanine 4-beta-N-acetylglucosaminlytransferase (rxn03408_c0), EC 2.4.1.227
   UDP-N-acetylglucosamine + Undecaprenyl-diphospho-N-acetylmuramoyl-L-alanyl-D-glutamyl-meso-2-6-diaminopimeloyl-D-alanyl-D-alanine <-> Undecaprenyl-diphospho-N-acetylmuramoyl--N-acetylglucosamine-L-ala-D-glu-meso-2-6-diaminopimeloyl-D-ala-D-ala + UDP  (cytosol)
   Genes: WP_061455290.1

6. UDP-N-acetyl-D-glucosamine:N-acetyl-alpha-D-muramyl(oyl-L-Ala-gamma-D-Glu-L-Lys-D-Ala-D-Ala)-diphosphoundecaprenol 4-beta-N-acetylglucosaminlytransferase (rxn03933_c0), EC 2.4.1.227
   UDP-N-acetylglucosamine + MurAc(oyl-L-Ala-D-gamma-Glu-L-Lys-D-Ala-D-Ala)-diphospho- undecaprenol <-> UDP + Undecaprenyl-diphospho-N-acetylmuramoyl-(N-acetylglucosamine)-L-alanyl-gamma-D-glutamyl-L-lysyl-D-alanyl-D-alanine  (cytosol)
   Genes: WP_061455290.1

7. Undecaprenyl-diphospho-N-acetylmuramoyl-(N-acetylglucosamine)-L-alanyl-gamma-D-glutamyl-L-lysyl-D-alanyl-D-alanine:ammonia ligase (ADP-forming) (rxn03407_c0), EC 6.3.5.-
   Undecaprenyl-diphospho-N-acetylmuramoyl-(N-acetylglucosamine)-L-alanyl-gamma-D-glutamyl-L-lysyl-D-alanyl-D-alanine + ATP + NH3 -> Undecaprenyl-diphospho-N-acetylmuramoyl-(N-acetylglucosamine)-L-alanyl-D-isoglutaminyl-L-lysyl-D-alanyl-D-alanine + ADP + Phosphate + H+  (cytosol)
   Genes: WP_003016943.1

8. Undecaprenyl-diphosphate phosphohydrolase (rxn03901_c0), EC 3.6.1.27
   H2O + Bactoprenyl diphosphate -> Phosphate + 2 H+ + Undecaprenylphosphate  (cytosol)
   Genes: WP_013904699.1